# Cardiolipin Biosynthesis CL(14:0/20:4(5Z,8Z,11Z,14Z)/20:4(5Z,8Z,11Z,14Z)/22:1(13Z)) (SMP0096961, PW097984)

Organism: Drosophila melanogaster
Category: Metabolic

## Summary
Cardiolipin (CL) is an important component of the inner mitochondrial membrane where it constitutes about 20% of the total lipid composition. It is essential for the optimal function of numerous enzymes that are involved in mitochondrial energy metabolism (Wikipedia). Cardiolipin biosynthesis occurs mainly in the mitochondria, but there also exists an alternative synthesis route for CDP-diacylglycerol that takes place in the endoplasmic reticulum. This second route may supplement this pathway. All membrane-localized enzymes are coloured dark green in the image. First, dihydroxyacetone phosphate (or glycerone phosphate) from glycolysis is used by the cytosolic enzyme glycerol-3-phosphate dehydrogenase [NAD(+)] to synthesize sn-glycerol 3-phosphate. Second, the mitochondrial outer membrane enzyme glycerol-3-phosphate acyltransferase esterifies an acyl-group to the sn-1 position of sn-glycerol 3-phosphate to form 1-acyl-sn-glycerol 3-phosphate (lysophosphatidic acid or LPA). Third, the enzyme 1-acyl-sn-glycerol-3-phosphate acyltransferase converts LPA into phosphatidic acid (PA or 1,2-diacyl-sn-glycerol 3-phosphate) by esterifying an acyl-group to the sn-2 position of the glycerol backbone. PA is then transferred to the inner mitochondrial membrane to continue cardiolipin synthesis. Fourth, magnesium-dependent phosphatidate cytidylyltransferase catalyzes the conversion of PA into CDP-diacylglycerol. Fifth, CDP-diacylglycerol--glycerol-3-phosphate 3-phosphatidyltransferase synthesizes phosphatidylglycerophosphate (PGP). Sixth, phosphatidylglycerophosphatase and protein-tyrosine phosphatase dephosphorylates PGP to form phosphatidylglycerol (PG). Last, cardiolipin synthase catalyzes the synthesis of cardiolipin by transferring a phosphatidyl group from a second CDP-diacylglycerol to PG. It requires a divalent metal cation cofactor.

## Proteins
Phosphatidate cytidylyltransferase (CdsA-RA, B6IDT4); BcDNA.GH07066 (mino, Q9Y137); 1-acyl-sn-glycerol-3-phosphate acyltransferase (Agpat1, Q9VYJ4); Glycerol-3-phosphate dehydrogenase [NAD(+)], cytoplasmic (Gpdh, Q9VML0); CDP-diacylglycerol--glycerol-3-phosphate 3-phosphatidyltransferase (PL D, Q9VE36); Phosphatidylglycerophosphatase and protein-tyrosine phosphatase 1 (PTPMT1, Q9VCI6); Probable cardiolipin synthase (CMP-forming) (CLS, Q9VBN4)

## Metabolites
Arachidonyl-CoA; CDP-DG(14:0/20:4(5Z,8Z,11Z,14Z)); CDP-DG(20:4(5Z,8Z,11Z,14Z)/22:1(13Z)); CL(14:0/20:4(5Z,8Z,11Z,14Z)/20:4(5Z,8Z,11Z,14Z)/22:1(13Z)); Coenzyme A; Cytidine monophosphate; Cytidine triphosphate; Dihydroxyacetone phosphate; Glycerol 3-phosphate; Hydrogen Ion; LPA(14:0/0:0); NAD; NADH; PA(14:0/20:4(5Z,8Z,11Z,14Z)); PG(14:0/20:4(5Z,8Z,11Z,14Z)); PGP(14:0/20:4(5Z,8Z,11Z,14Z)); Phosphate; Pyrophosphate; Tetradecanoyl-CoA; Water

## Reactions
1. NADH + Dihydroxyacetone phosphate + Hydrogen Ion => NAD + Glycerol 3-phosphate; catalysed by Glycerol-3-phosphate dehydrogenase [NAD(+)], cytoplasmic (Gpdh)
2. Tetradecanoyl-CoA + Glycerol 3-phosphate => Coenzyme A + LPA(14:0/0:0); catalysed by BcDNA.GH07066 (mino)
3. Arachidonyl-CoA + LPA(14:0/0:0) => Coenzyme A + PA(14:0/20:4(5Z,8Z,11Z,14Z)); catalysed by 1-acyl-sn-glycerol-3-phosphate acyltransferase (Agpat1)
4. Transport: PA(14:0/20:4(5Z,8Z,11Z,14Z)) [Mitochondrial Outer Membrane] => PA(14:0/20:4(5Z,8Z,11Z,14Z)) [Mitochondrial Inner Membrane]
5. PA(14:0/20:4(5Z,8Z,11Z,14Z)) + Cytidine triphosphate => Pyrophosphate + CDP-DG(14:0/20:4(5Z,8Z,11Z,14Z)); catalysed by Phosphatidate cytidylyltransferase (CdsA-RA); EC 2.7.7.41
6. Glycerol 3-phosphate + CDP-DG(14:0/20:4(5Z,8Z,11Z,14Z)) => Cytidine monophosphate + PGP(14:0/20:4(5Z,8Z,11Z,14Z)); catalysed by CDP-diacylglycerol--glycerol-3-phosphate 3-phosphatidyltransferase (PL D); EC 2.7.8.5
7. Water + PGP(14:0/20:4(5Z,8Z,11Z,14Z)) => PG(14:0/20:4(5Z,8Z,11Z,14Z)) + Phosphate; catalysed by Phosphatidylglycerophosphatase and protein-tyrosine phosphatase 1 (PTPMT1)
8. CDP-DG(20:4(5Z,8Z,11Z,14Z)/22:1(13Z)) + PG(14:0/20:4(5Z,8Z,11Z,14Z)) => Cytidine monophosphate + CL(14:0/20:4(5Z,8Z,11Z,14Z)/20:4(5Z,8Z,11Z,14Z)/22:1(13Z)); catalysed by Probable cardiolipin synthase (CMP-forming) (CLS)

## Linked pathways
Glycolysis via Dihydroxyacetone phosphate